Cardiolipin Biosynthesis CL(22:5(7Z,10Z,13Z,16Z,19Z)/22:5(4Z,7Z,10Z,13Z,16Z)/22:5(4Z,7Z,10Z,13Z,16Z)/14:0) (SMP0254398)

Organism: Homo sapiens
Category: Metabolite Pathway / Metabolic

Description:
Cardiolipin (CL) is an important component of the inner mitochondrial membrane where it constitutes about 20% of the total lipid composition. It is essential for the optimal function of numerous enzymes that are involved in mitochondrial energy metabolism (Wikipedia). Cardiolipin biosynthesis occurs mainly in the mitochondria, but there also exists an alternative synthesis route for CDP-diacylglycerol that takes place in the endoplasmic reticulum. This second route may supplement this pathway. All membrane-localized enzymes are coloured dark green in the image. First, dihydroxyacetone phosphate (or glycerone phosphate) from glycolysis is used by the cytosolic enzyme glycerol-3-phosphate dehydrogenase [NAD(+)] to synthesize sn-glycerol 3-phosphate. Second, the mitochondrial outer membrane enzyme glycerol-3-phosphate acyltransferase esterifies an acyl-group to the sn-1 position of sn-glycerol 3-phosphate to form 1-acyl-sn-glycerol 3-phosphate (lysophosphatidic acid or LPA). Third, the enzyme 1-acyl-sn-glycerol-3-phosphate acyltransferase converts LPA into phosphatidic acid (PA or 1,2-diacyl-sn-glycerol 3-phosphate) by esterifying an acyl-group to the sn-2 position of the glycerol backbone. PA is then transferred to the inner mitochondrial membrane to continue cardiolipin synthesis. Fourth, magnesium-dependent phosphatidate cytidylyltransferase catalyzes the conversion of PA into CDP-diacylglycerol. Fifth, CDP-diacylglycerol--glycerol-3-phosphate 3-phosphatidyltransferase synthesizes phosphatidylglycerophosphate (PGP). Sixth, phosphatidylglycerophosphatase and protein-tyrosine phosphatase dephosphorylates PGP to form phosphatidylglycerol (PG). Last, cardiolipin synthase catalyzes the synthesis of cardiolipin by transferring a phosphatidyl group from a second CDP-diacylglycerol to PG. It requires a divalent metal cation cofactor.

Reactions among these elements:
1. Dihydroxyacetone phosphate + NADH => Glycerol 3-phosphate + NAD; enzyme: Glycerol-3-phosphate dehydrogenase [NAD(+)], cytoplasmic (GPD1)
2. Clupanodonoyl-CoA + Glycerol 3-phosphate => Coenzyme A + LysoPA(22:5(7Z,10Z,13Z,16Z,19Z)/0:0); enzyme: Glycerol-3-phosphate acyltransferase (GPAM)
3. LysoPA(22:5(7Z,10Z,13Z,16Z,19Z)/0:0) + Osbondoyl-CoA => PA(22:5(7Z,10Z,13Z,16Z,19Z)/22:5(4Z,7Z,10Z,13Z,16Z)) + Coenzyme A; enzyme: 1-Acyl-sn-glycerol-3-phosphate acyltransferase epsilon (AGPAT5)
4. Cytidine triphosphate + PA(22:5(7Z,10Z,13Z,16Z,19Z)/22:5(4Z,7Z,10Z,13Z,16Z)) => Pyrophosphate + CDP-DG(22:5(7Z,10Z,13Z,16Z,19Z)/22:5(4Z,7Z,10Z,13Z,16Z)); enzyme: Phosphatidate cytidylyltransferase 2 (CDS2)
5. CDP-DG(22:5(7Z,10Z,13Z,16Z,19Z)/22:5(4Z,7Z,10Z,13Z,16Z)) + Glycerol 3-phosphate => PGP(22:5(7Z,10Z,13Z,16Z,19Z)/22:5(4Z,7Z,10Z,13Z,16Z)) + Cytidine monophosphate; enzyme: CDP-diacylglycerol--glycerol-3-phosphate 3-phosphatidyltransferase, mitochondrial (PGS1)

Proteins:
Glycerol-3-phosphate dehydrogenase [NAD(+)], cytoplasmic (GPD1, P21695); 1-Acyl-sn-glycerol-3-phosphate acyltransferase epsilon (AGPAT5, Q9NUQ2); Phosphatidate cytidylyltransferase 2 (CDS2, O95674); CDP-diacylglycerol--glycerol-3-phosphate 3-phosphatidyltransferase, mitochondrial (PGS1, Q32NB8); Phosphatidylglycerophosphatase and protein-tyrosine phosphatase 1 (PTPMT1, Q8WUK0); Cardiolipin synthase (CRLS1, Q9UJA2); Glycerol-3-phosphate acyltransferase

Genes in the diagram:
GPAM

Metabolites:
CDP-DG(22:5(7Z,10Z,13Z,16Z,19Z)/22:5(4Z,7Z,10Z,13Z,16Z)); Clupanodonoyl-CoA; Coenzyme A; Cytidine monophosphate; Cytidine triphosphate; Dihydroxyacetone phosphate; Glycerol 3-phosphate; Hydrogen Ion; LysoPA(22:5(7Z,10Z,13Z,16Z,19Z)/0:0); NAD; NADH; Osbondoyl-CoA; PA(22:5(7Z,10Z,13Z,16Z,19Z)/22:5(4Z,7Z,10Z,13Z,16Z)); PG(16:0/16:0); PGP(22:5(7Z,10Z,13Z,16Z,19Z)/22:5(4Z,7Z,10Z,13Z,16Z)); Phosphate; Pyrophosphate; Water

References:
PMID 16678169, PMID 21173190, PMID 22409430, PMID 18238778, PMID 16460752, PMID 24549054, PMID 7772607, PMID 14702039, PMID 17974005